Carotenoid biosynthesis in Rhodopseudomonas palustris (strain BisB18)
Subsystem of Path2Models BMID000000140581, a genome-scale metabolic model of Rhodopseudomonas palustris (strain BisB18). It holds 26 reactions and 12 genes.
The model assigns no subsystems; reactions are grouped by the KEGG pathway of their KEGG reaction, so a group may be only a fragment of its pathway. Arrows are two-way because the pipeline did not curate directions.

reaction | equation | compartment | EC | gene rule | PMID
MNXR17372_i: demethylspheroidene O-methyltransferase | H(+) + S-adenosyl-L-homocysteine + methoxyneurosporene <=> S-adenosyl-L-methionine + 1-hydroxyneurosporene | intracellular | 2.1.1.-, 2.1.1.210 | RPC_1291 | -
MNXR17373_i: 1-hydroxy-1,2-dihydrolycopene:acceptor oxidoreductase | demethylspheroidene <=> 1-hydroxyneurosporene | intracellular | 1.3.99.27 | RPC_1289 | -
MNXR17371_i: lycopene hydro-lyase (1-hydroxy-1,2-dihydrolycopene-forming) | H2O + neurosporene <=> 1-hydroxyneurosporene | intracellular | 4.2.1.131 | RPC_1288 | -
MNXR9464_i: S-adenosyl-L-methionine:demethylspheroidene O-methyltransferase | H(+) + S-adenosyl-L-homocysteine + spheroidene <=> S-adenosyl-L-methionine + demethylspheroidene | intracellular | 2.1.1.210 | RPC_1291 | -
MNXR17363_i: S-adenosyl-L-methionine:demethylspheroidene O-methyltransferase | H(+) + S-adenosyl-L-homocysteine + spirilloxanthin <=> S-adenosyl-L-methionine + hydroxyspirilloxanthin | intracellular | 2.1.1.-, 2.1.1.210 | RPC_1291 | -
MNXR17362_i: 1-hydroxy-1,2-dihydrolycopene:acceptor oxidoreductase | rhodovibrin <=> hydroxyspirilloxanthin | intracellular | 1.3.99.27 | RPC_1289 | -
MNXR17368_i: S-adenosyl-L-methionine:demethylspheroidene O-methyltransferase | H(+) + S-adenosyl-L-homocysteine + 3,4,3',4'-Tetrahydrospirilloxanthin <=> S-adenosyl-L-methionine + 3',4'-Dihydrorhodovibrin | intracellular | 2.1.1.210 | RPC_1291 | -
MNXR17367_i: lycopene hydro-lyase (1-hydroxy-1,2-dihydrolycopene-forming) | H2O + 3,4-Dihydroanhydrorhodovibrin <=> 3',4'-Dihydrorhodovibrin | intracellular | 4.2.1.131 | RPC_1288 | -
MNXR17366_i: S-adenosyl-L-methionine:demethylspheroidene O-methyltransferase | H(+) + S-adenosyl-L-homocysteine + 3,4-Dihydroanhydrorhodovibrin <=> rhodopin + S-adenosyl-L-methionine | intracellular | 2.1.1.210 | RPC_1291 | -
MNXR57526_i: 1-hydroxy-1,2-dihydrolycopene:acceptor oxidoreductase | AH2 + (3E)-3,4-didehydrorhodopin <=> rhodopin + an oxidized electron acceptor | intracellular | 1.3.99.27 | RPC_1289 | -
MNXR9573_i: lycopene hydro-lyase (1-hydroxy-1,2-dihydrolycopene-forming) | H2O + lycopene <=> rhodopin | intracellular | 4.2.1.131 | RPC_1288 | -
MNXR61213_i: 15-cis-phytoene:acceptor oxidoreductase | 15-cis-phytoene + an oxidized electron acceptor <=> all-trans-phytofluene + AH2 | intracellular | 1.3.99.-, 1.3.99.28, 1.3.99.29, 1.3.99.30, 1.3.99.31 | RPC_1261 | -
MNXR59715_i: 15-cis-phytoene:acceptor oxidoreductase | all-trans-zeta-carotene + AH2 <=> all-trans-phytofluene + an oxidized electron acceptor | intracellular | 1.3.5.5, 1.3.99.-, 1.3.99.28, 1.3.99.29, 1.3.99.30, 1.3.99.31 | RPC_1261 | -
MNXR59719_i: Neurosporene, hydrogen-donor:oxygen oxidoreductase | 2 H2O + lycopene + an oxidized electron acceptor <=> AH2 + dioxygen + neurosporene | intracellular | 1.3.5.6, 1.3.99.26, 1.3.99.30, 1.3.99.31 | RPC_1261 | -
MNXR59717_i: zeta-Carotene, hydrogen-donor:oxygen oxidoreductase | 2 H2O + an oxidized electron acceptor + neurosporene <=> all-trans-zeta-carotene + AH2 + dioxygen | intracellular | 1.3.5.6, 1.3.99.26, 1.3.99.28, 1.3.99.30, 1.3.99.31 | RPC_1261 | -
MNXR9561_i: torulene:oxygen 4',5'-oxidoreductase (bond-cleaving) | dioxygen + torulene <=> 3-methylbut-2-enal + 4'-apo-beta-carotenal | intracellular | 1.13.11.59 | MetaCyc_GH3E_1556_MONOMER | -
MNXR17360_i: S-adenosyl-L-methionine:demethylspheroidene O-methyltransferase | H(+) + S-adenosyl-L-homocysteine + anhydrorhodovibrin <=> S-adenosyl-L-methionine + (3E)-3,4-didehydrorhodopin | intracellular | 2.1.1.-, 2.1.1.210 | RPC_1291 | -
MNXR17361_i: lycopene hydro-lyase (1-hydroxy-1,2-dihydrolycopene-forming) | H2O + anhydrorhodovibrin <=> rhodovibrin | intracellular | 4.2.1.131 | RPC_1288 | -
MNXR17356_i: lycopene hydro-lyase (1-hydroxy-1,2-dihydrolycopene-forming) | gamma-carotene + H2O <=> 1'-Hydroxy-gamma-carotene | intracellular | 4.2.1.131 | RPC_1288 | -
MNXR17377_i: lycopene hydro-lyase (1-hydroxy-1,2-dihydrolycopene-forming) | H2O + spheroiden-2-one <=> Hydroxyspheroidenone | intracellular | 4.2.1.131 | RPC_1288 | -
MNXR17374_i: lycopene hydro-lyase (1-hydroxy-1,2-dihydrolycopene-forming) | H2O + spheroidene <=> Hydroxyspheroidene | intracellular | 4.2.1.131 | RPC_1288 | -
MNXR17381_i: lycopene hydro-lyase (1-hydroxy-1,2-dihydrolycopene-forming) | H2O + Chlorobactene <=> Hydroxychlorobactene | intracellular | 4.2.1.131 | RPC_1288 | -
MNXR57020_i: Geranylgeranyl-diphosphate:geranylgeranyl-diphosphate geranylgeranyltransferase | 2 Geranylgeranyl diphosphate <=> diphosphate(3-) + (1R,2R,3R)-prephytoene diphosphate | intracellular | 2.5.1.32, 2.5.1.99 | RPC_1262 or RPC_1718 or RPC_2773 | -
MNXR15602_i: prephytoene diphosphate:geranylgeranyl-diphosphate geranylgeranyltransferase | diphosphate(3-) + 15-cis-phytoene <=> (1R,2R,3R)-prephytoene diphosphate | intracellular | 2.5.1.32 | RPC_1262 or RPC_1718 or RPC_2773 or MetaCyc_GH3E_1276_MONOMER or MetaCyc_GH3E_1740_MONOMER or MetaCyc_GH3E_1741_MONOMER or MetaCyc_GH3E_2807_MONOMER | -
MNXR8603_i: prephytoene diphosphate:geranylgeranyl-diphosphate geranylgeranyltransferase | diphosphate(3-) + all-trans-phytoene <=> (1R,2R,3R)-prephytoene diphosphate | intracellular | 2.5.1.32, 2.5.1.99 | RPC_1262 or RPC_1718 or RPC_2773 or MetaCyc_GH3E_1276_MONOMER or MetaCyc_GH3E_1740_MONOMER or MetaCyc_GH3E_1741_MONOMER or MetaCyc_GH3E_2807_MONOMER | -
MNXR59177_i: farnesyl-diphosphate:farnesyl-diphosphate farnesyltransferase | 2 Farnesyl diphosphate <=> diphosphate(3-) + presqualene diphosphate | intracellular | 2.5.1.-, 2.5.1.103, 2.5.1.21, 2.5.1.96 | MetaCyc_GH3E_1276_MONOMER or MetaCyc_GH3E_1740_MONOMER or MetaCyc_GH3E_1741_MONOMER | -